One subsystem of iYALi4_balanced (jdtibochab/sensitivityAnalysis), a genome-scale metabolic model of Yarrowia lipolytica CLIB122: 21 reactions and 20 genes.

- Acetyl-CoA + L-Homoserine → CoA + O Acetyl L homoserine in the cytosol. homoserine O-trans-acetylase, encoded by YALI0E00836g.
- L-Cysteine + O Acetyl L homoserine → H+ + Acetate + L-Cystathionine in the cytosol. cystathionine gamma-synthase, encoded by YALI0D17402g.
- H2O + L-Cystathionine → Pyruvate + Ammonia + L-Homocysteine in the cytosol. cystathionine b-lyase, encoded by YALI0D00605g.
- 5 Methyltetrahydropteroyltri L glutamate C25H36N8O12 + L-Homocysteine → L-Methionine + Tetrahydropteroyltri L glutamate C24H34N8O12 in the cytosol. 5-methyltetrahydropteroyltriglutamate-homocysteine S-methyltransferase, encoded by YALI0E12683g.
- H2O + L-Methionine + ATP → Phosphate + Diphosphate + S-Adenosyl-L-methionine in the cytosol. methionine adenosyltransferase, encoded by YALI0B14509g.
- H+ + S-Adenosyl-L-methionine → CO2 + S-Adenosylmethioninamine in the cytosol. adenosylmethionine decarboxylase, encoded by YALI0E20361g.
- S-Adenosylmethioninamine + Putrescine → H+ + 5-Methylthioadenosine + Spermidine in the cytosol. spermidine synthase, encoded by YALI0E04763g or YALI0E33143g.
- Phosphate + 5-Methylthioadenosine → Adenine + 5-Methylthio-5-deoxy-D-ribose 1-phosphate in the cytosol. 5'-methylthioadenosine phosphorylase, encoded by YALI0B13420g.
- 5-Methylthio-5-deoxy-D-ribose 1-phosphate ⇌ 5-Methylthio-5-deoxy-D-ribulose 1-phosphate in the cytosol. 5-methylthioribose-1-phosphate isomerase, encoded by YALI0A16698g.
- 5-Methylthio-5-deoxy-D-ribulose 1-phosphate → 2-Hydroxy-3-keto-5-methylthiopentenyl-1-phosphate + H2O in the cytosol. 5-methylthio-5-deoxy-D-ribulose 1-phosphate dehydratase, encoded by YALI0C20427g.
- 2-Hydroxy-3-keto-5-methylthiopentenyl-1-phosphate + H2O + O2 → H+ + 4-Methylthio-2-oxobutanoate + Formate + Phosphate in the cytosol. 2,3-diketo-5-methylthio-1-phosphopentane degradation reaction, encoded by YALI0A14498g and YALI0D16797g.
- 4-Methylthio-2-oxobutanoate + L-Glutamate → H+ + 2-Oxoglutarate + L-Methionine in the cytosol. 2-keto-4-methylthiobutyrate transamination, no gene assigned.
- L-Homocysteine + S-Adenosyl-L-methionine → H+ + L-Methionine + S-Adenosyl-L-homocysteine in the cytosol. homocysteine S-methyltransferase, encoded by YALI0F25641g.
- H2O + S-Adenosyl-L-homocysteine → L-Homocysteine + Adenosine in the cytosol. adenosylhomocysteinase, encoded by YALI0F11759g.
- L-Cysteine + O-Succinyl-L-homoserine ⇌ H+ + L-Cystathionine + Succinate in the cytosol. O-succinylhomoserine lyase (L-cysteine), encoded by YALI0D00605g or YALI0F05874g.
- O Acetyl L homoserine + Methanethiol → H+ + L-Methionine + Acetate in the cytosol. O-acetylhomoserine (thiol)-lyase, encoded by YALI0D25168g.
- O Acetyl L homoserine + Hydrogen sulfide → H+ + L-Homocysteine + Acetate in the cytosol. O-acetylhomoserine (thiol)-lyase, encoded by YALI0D25168g.
- Acetyl-CoA + L-Serine → CoA + O-Acetyl-L-serine in the cytosol. serine O-acetyltransferase, no gene assigned.
- Hydrogen sulfide + O-Acetyl-L-serine → H+ + Acetate + L-Cysteine in the cytosol. cysteine synthase, encoded by YALI0D25168g.
- H2O + O-Succinyl-L-homoserine → H+ + Ammonia + 2-Oxobutanoate + Succinate in the cytosol. O-succinylhomoserine lyase (elimination), encoded by YALI0C22088g or YALI0D17402g.
- L-Serine → H2O + 2-aminoacrylic acid in the cytosol. L-Serine hydro-lyase, encoded by YALI0E10307g or YALI0B16214g.

Subsystem: Cysteine and methionine metabolism